One subsystem of Gut microbiome atlas model msp_0082c, a genome-scale metabolic model of Providencia rettgeri 2 (metagenomic species pangenome msp_0082c): 4 reactions.
The model file names no subsystems; reactions are grouped by the subsystem or pathway that their identifiers have in BiGG, VMH, KEGG or MetaCyc, so a group may be only a fragment of its pathway.

reaction | equation | compartment | EC | gene rule | PMID
octanoyl-[acp]:protein N6-octanoyltransferase | Octanoyl-ACP + Apoprotein -> H+ + ACP + Protein N6-(octanoyl)lysine | cytosol | 2.3.1.181 | - | -
protein N6-(octanoyl)lysine:sulfur sulfurtransferase | 2 S-Adenosyl-L-methionine + 2 S + Protein N6-(octanoyl)lysine -> 2 L-Methionine + 2 5'-Deoxyadenosine + Protein N6-(lipoyl)lysine | cytosol | 2.8.1.8 | - | -
ATP:lipoate adenylyltransferase | ATP + H+ + Lipoate <-> PPi + Lipoyl-AMP | cytosol | 2.7.7.63 | - | -
rxn07585 | Lipoyl-AMP + Apoprotein -> AMP + H+ + Protein N6-(lipoyl)lysine | cytosol | 2.7.7.63 | - | -

Subsystem: Lipoic acid metabolism